VYCS01-draft (chinnyy/Gapseq_sponge_MAGs): 4-aminobutanoate degradation V
Organism: an organism or community that the file does not name
4 reactions and 3 genes.

1. L-Glutamate:NAD+ oxidoreductase (deaminating) (rxn00182_c0), EC 1.4.1.3
   H2O + NAD + L-Glutamate <-> H+ + NH3 + NADH + 2-Oxoglutarate  (cytosol)
   Genes: contig_1_1281117_1279870

2. 4-Hydroxybutanoate:NAD+ oxidoreductase (rxn01201_c0), EC 1.1.1.61
   NAD + 4-Hydroxybutanoate <-> H+ + NADH + 4-Oxobutanoate  (cytosol)
   Genes: contig_1_1021073_1020132

3. 4-hydroxybutanoyl-CoA hydro-lyase (rxn03642_c0), EC 4.2.1.120
   4-Hydroxybutyryl-CoA -> H2O + 3-Butenoyl-CoA  (cytosol)
   Genes: contig_1_705912_706562

4. 4-hydroxybutanoyl-CoA dehydratase (rxn43573_c0), EC 4.2.1.120
   4-Hydroxybutyryl-CoA -> H2O + Crotonyl-CoA  (cytosol)
   Genes: contig_1_705912_706562